L-lysine biosynthesis I in an organism or community that the file does not name
Subsystem of output_orthofinder_from_LF82 (PaulineGHG/aucomana), a genome-scale metabolic model of an organism or community that the file does not name. It holds 8 reactions and 10 genes.

reaction | equation | compartment | EC | gene rule | PMID
ASPARTATE-SEMIALDEHYDE-DEHYDROGENASE-RXN: Aspartate-semialdehyde dehydrogenase | NADP+ + L-aspartate 4-semialdehyde + phosphate <-> L-aspartyl-4-phosphate + NADPH + H+ | cytosol | - | EC042_3700 | -
ASPARTATEKIN-RXN: bifunctional aspartokinase/homoserine dehydrogenase II | L-aspartate + ATP -> L-aspartyl-4-phosphate + ADP | cytosol | - | (EC042_4314) or (EC042_0001) or (EC042_4393) | -
DIHYDRODIPICSYN-RXN: Dihydrodipicolinate synthase | pyruvate + L-aspartate 4-semialdehyde -> (2S,4S)-4-hydroxy-2,3,4,5-tetrahydrodipicolinate + H2O + H+ | cytosol | - | EC042_2679 | -
RXN-14014: Dihydrodipicolinate reductase | (2S,4S)-4-hydroxy-2,3,4,5-tetrahydrodipicolinate + NAD(P)H + H+ -> (S)-2,3,4,5-tetrahydrodipicolinate + NAD(P)+ + H2O | cytosol | - | EC042_0033 | -
SUCCINYLDIAMINOPIMTRANS-RXN: acetylornithine/succinyldiaminopimelate aminotransferase | L-glutamate + N-succinyl-2-amino-6-ketopimelate -> 2-oxoglutarate + N-succinyl-L,L-2,6-diaminopimelate | cytosol | - | EC042_3622 | -
SUCCDIAMINOPIMDESUCC-RXN: Succinyl-diaminopimelate desuccinylase | H2O + N-succinyl-L,L-2,6-diaminopimelate -> L,L-diaminopimelate + succinate | cytosol | - | EC042_2672 | -
DIAMINOPIMEPIM-RXN: Diaminopimelate epimerase | L,L-diaminopimelate <-> meso-diaminopimelate | cytosol | - | EC042_4189 | -
DIAMINOPIMDECARB-RXN: Diaminopimelate decarboxylase | meso-diaminopimelate + H+ -> L-lysine + CO2 | cytosol | - | EC042_3036 | -

Genes: EC042_3700, EC042_4314, EC042_0001, EC042_4393, EC042_3036, EC042_4189, EC042_2679, EC042_0033, EC042_2672, EC042_3622